Cardiolipin Biosynthesis CL(16:0/16:0/i-18:0/i-18:0) (SMP0223562)

Organism: Homo sapiens
Category: Metabolite Pathway / Metabolic

Description:
Cardiolipin (CL) is an important component of the inner mitochondrial membrane where it constitutes about 20% of the total lipid composition. It is essential for the optimal function of numerous enzymes that are involved in mitochondrial energy metabolism (Wikipedia). Cardiolipin biosynthesis occurs mainly in the mitochondria, but there also exists an alternative synthesis route for CDP-diacylglycerol that takes place in the endoplasmic reticulum. This second route may supplement this pathway. All membrane-localized enzymes are coloured dark green in the image. First, dihydroxyacetone phosphate (or glycerone phosphate) from glycolysis is used by the cytosolic enzyme glycerol-3-phosphate dehydrogenase [NAD(+)] to synthesize sn-glycerol 3-phosphate. Second, the mitochondrial outer membrane enzyme glycerol-3-phosphate acyltransferase esterifies an acyl-group to the sn-1 position of sn-glycerol 3-phosphate to form 1-acyl-sn-glycerol 3-phosphate (lysophosphatidic acid or LPA). Third, the enzyme 1-acyl-sn-glycerol-3-phosphate acyltransferase converts LPA into phosphatidic acid (PA or 1,2-diacyl-sn-glycerol 3-phosphate) by esterifying an acyl-group to the sn-2 position of the glycerol backbone. PA is then transferred to the inner mitochondrial membrane to continue cardiolipin synthesis. Fourth, magnesium-dependent phosphatidate cytidylyltransferase catalyzes the conversion of PA into CDP-diacylglycerol. Fifth, CDP-diacylglycerol--glycerol-3-phosphate 3-phosphatidyltransferase synthesizes phosphatidylglycerophosphate (PGP). Sixth, phosphatidylglycerophosphatase and protein-tyrosine phosphatase dephosphorylates PGP to form phosphatidylglycerol (PG). Last, cardiolipin synthase catalyzes the synthesis of cardiolipin by transferring a phosphatidyl group from a second CDP-diacylglycerol to PG. It requires a divalent metal cation cofactor.

Reactions among these elements:
1. Dihydroxyacetone phosphate + NADH => Glycerol 3-phosphate + NAD; catalysed by Glycerol-3-phosphate dehydrogenase [NAD(+)], cytoplasmic (GPD1)

Proteins:
Glycerol-3-phosphate dehydrogenase [NAD(+)], cytoplasmic (GPD1, P21695); 1-Acyl-sn-glycerol-3-phosphate acyltransferase epsilon (AGPAT5, Q9NUQ2); Phosphatidate cytidylyltransferase 2 (CDS2, O95674); CDP-diacylglycerol--glycerol-3-phosphate 3-phosphatidyltransferase, mitochondrial (PGS1, Q32NB8); Phosphatidylglycerophosphatase and protein-tyrosine phosphatase 1 (PTPMT1, Q8WUK0); Cardiolipin synthase (CRLS1, Q9UJA2); Glycerol-3-phosphate acyltransferase

Genes in the diagram:
GPAM

Metabolites:
CDP-DG(14:0/14:0); CDP-DG(16:0/14:0); Coenzyme A; Cytidine monophosphate; Cytidine triphosphate; Dihydroxyacetone phosphate; Glycerol 3-phosphate; Hydrogen Ion; LysoPA(16:0/0:0); NAD; NADH; Oleoyl-CoA; PA(16:0/14:0); PG(16:0/16:0); PGP(16:0/14:0); Phosphate; Pyrophosphate; Tetradecanoyl-CoA ; Water

References:
PMID 16678169, PMID 21173190, PMID 22409430, PMID 16460752, PMID 24549054, PMID 7772607, PMID 14702039, PMID 17974005